Cardiolipin Biosynthesis CL(20:2(11Z,14Z)/18:1(9Z)/16:0/20:4(5Z,8Z,11Z,14Z)) (SMP0698828)

Organism: Rattus norvegicus
Category: Metabolite Pathway / Metabolic
Propagated by homology from SMP0240518

Summary:
Cardiolipin (CL) is an important component of the inner mitochondrial membrane where it constitutes about 20% of the total lipid composition. It is essential for the optimal function of numerous enzymes that are involved in mitochondrial energy metabolism (Wikipedia). Cardiolipin biosynthesis occurs mainly in the mitochondria, but there also exists an alternative synthesis route for CDP-diacylglycerol that takes place in the endoplasmic reticulum. This second route may supplement this pathway. All membrane-localized enzymes are coloured dark green in the image. First, dihydroxyacetone phosphate (or glycerone phosphate) from glycolysis is used by the cytosolic enzyme glycerol-3-phosphate dehydrogenase [NAD(+)] to synthesize sn-glycerol 3-phosphate. Second, the mitochondrial outer membrane enzyme glycerol-3-phosphate acyltransferase esterifies an acyl-group to the sn-1 position of sn-glycerol 3-phosphate to form 1-acyl-sn-glycerol 3-phosphate (lysophosphatidic acid or LPA). Third, the enzyme 1-acyl-sn-glycerol-3-phosphate acyltransferase converts LPA into phosphatidic acid (PA or 1,2-diacyl-sn-glycerol 3-phosphate) by esterifying an acyl-group to the sn-2 position of the glycerol backbone. PA is then transferred to the inner mitochondrial membrane to continue cardiolipin synthesis. Fourth, magnesium-dependent phosphatidate cytidylyltransferase catalyzes the conversion of PA into CDP-diacylglycerol. Fifth, CDP-diacylglycerol--glycerol-3-phosphate 3-phosphatidyltransferase synthesizes phosphatidylglycerophosphate (PGP). Sixth, phosphatidylglycerophosphatase and protein-tyrosine phosphatase dephosphorylates PGP to form phosphatidylglycerol (PG). Last, cardiolipin synthase catalyzes the synthesis of cardiolipin by transferring a phosphatidyl group from a second CDP-diacylglycerol to PG. It requires a divalent metal cation cofactor.

References:
PMID 15057822, PMID 22673903, PMID 15489334, PMID 15632090